Anaplerotic Reactions in an organism or community that the file does not name
Subsystem of ModelinRefCondition_pre3a (SystemsBioinformatics/cbmpy), a genome-scale metabolic model of an organism or community that the file does not name. It holds 3 reactions.
The model file names no subsystems; reactions are grouped by the subsystem or pathway that their identifiers have in BiGG, VMH, KEGG or MetaCyc, so a group may be only a fragment of its pathway.

- CO2 + H2O + Phosphoenolpyruvate -> H+ + Phosphate + Oxaloacetate in the cytosol. phosphoenolpyruvate carboxylase (EC 4.1.1.31), no gene assigned.
- H2O + Diphosphate -> H+ + 2 Phosphate in the cytosol. inorganic diphosphatase (EC 3.6.1.1), no gene assigned.
- Nicotinamide adenine dinucleotide phosphate + L-Malate -> CO2 + Nicotinamide adenine dinucleotide phosphate - reduced + Pyruvate in the cytosol. malic enzyme (NAD) (EC 1.1.1.38, 1.1.1.39), no gene assigned.